One subsystem of Gut microbiome atlas model msp_0416, a genome-scale metabolic model of [Bacteroides] sp. CAG:709 (metagenomic species pangenome msp_0416): 14 reactions.
The model file names no subsystems; reactions are grouped by the subsystem or pathway that their identifiers have in BiGG, VMH, KEGG or MetaCyc, so a group may be only a fragment of its pathway.

1. L-Glutamate:NADP+ oxidoreductase (deaminating), EC 1.4.1.3, 1.4.1.4
   NADPH + NH3 + 2-Oxoglutarate + H+ => H2O + NADP + L-Glutamate  (cytosol)

2. L-Glutamate:ammonia ligase (ADP-forming), EC 6.3.1.2
   ATP + NH3 + L-Glutamate => ADP + Phosphate + L-Glutamine + H+  (cytosol)

3. L-Glutamate:NADP+ oxidoreductase (transaminating), EC 1.4.1.13
   NADPH + 2-Oxoglutarate + L-Glutamine + H+ => NADP + 2 L-Glutamate  (cytosol)

4. L-Glutamate 1-carboxy-lyase, EC 4.1.1.15, 4.1.1.19
   L-Glutamate + H+ => CO2 + GABA  (cytosol)

5. 4-Aminobutanoate:2-oxoglutarate aminotransferase, EC 2.6.1.19
   2-Oxoglutarate + GABA <=> L-Glutamate + 4-Oxobutanoate  (cytosol)

6. L-Aspartate:2-oxoglutarate aminotransferase, EC 2.6.1.1
   2-Oxoglutarate + L-Aspartate <=> L-Glutamate + Oxaloacetate  (cytosol)

7. L-Glutamine amidohydrolase, EC 3.5.1.2, 3.5.1.38, 6.3.5.5
   H2O + L-Glutamine => NH3 + L-Glutamate  (cytosol)

8. L-aspartate:L-glutamine amido-ligase (AMP-forming), EC 6.3.5.4
   H2O + ATP + L-Aspartate + L-Glutamine => PPi + AMP + L-Glutamate + L-Asparagine  (cytosol)

9. L-Asparagine amidohydrolase, EC 3.5.1.1, 3.5.1.38
   H2O + L-Asparagine => NH3 + L-Aspartate  (cytosol)

10. L-Aspartic acid:oxygen oxidoreductase (deaminating), EC 1.4.3.2, 1.4.3.16
   H2O + O2 + L-Aspartate => NH3 + H2O2 + Oxaloacetate  (cytosol)

11. L-Aspartate:ammonia ligase (AMP-forming), EC 6.3.1.1
   ATP + NH3 + L-Aspartate => PPi + AMP + L-Asparagine  (cytosol)

12. L-Aspartate ammonia-lyase, EC 3.5.1.38, 4.3.1.1
   L-Aspartate => NH3 + Fumarate  (cytosol)

13. L-Glutamine:D-fructose-6-phosphate aminotransferase (hexose, EC 2.6.1.16
   L-Glutamine + D-fructose-6-phosphate => L-Glutamate + D-Glucosamine phosphate  (cytosol)

14. L-Alanine:glyoxylate aminotransferase, EC 2.6.1.44
   L-Alanine + Glyoxalate <=> Pyruvate + Glycine  (cytosol)

Subsystem: Alanine, aspartate and glutamate metabolism